AGORA2 Helicobacter pylori UM034: Glycine, serine, alanine, and threonine metabolism
Organism: Helicobacter pylori UM034
15 reactions and 16 genes.
Reactions are grouped by the subsystem they have in other AGORA2 strains.

1. O3-acetyl-L-serine:pyrazole 1-(2-amino-2-carboxyethyl)transferase (ALSPT)
   O-Acetyl-L-serine + Pyrazole <=> Acetate + beta-Pyrazol-1-ylalanine + H+  (cytoplasm)
   Genes: WP_024116805.1

2. L-2-amino-3-oxobutanoate decarboxylation (spontaneous) (AOBUTDs), EC 1.1.1.381
   L-2-amino-3-oxobutanoic acid + H+ => ammonioacetone + CO2  (cytoplasm)
   Genes: H267_RS0105910 or WP_024117170.1

3. aspartate kinase, irreversible (ASPKi)
   L-aspartate + ATP => 4-Phospho-L-aspartate + ADP  (cytoplasm)
   Genes: 1287064.3.1469.peg

4. aspartate-semialdehyde dehydrogenase (ASAD), EC 1.2.1.11
   L-Aspartate 4-semialdehyde + NADP+ + phosphate <=> 4-Phospho-L-aspartate + H+ + NADPH  (cytoplasm)
   Genes: 1287064.3.1431_2.peg

5. choline dehydrogenase (CHOLD), EC 1.1.1.-, 1.1.1.1
   Choline + NAD+ => betaine aldehyde + H+ + NADH  (cytoplasm)
   Genes: H267_RS0105710

6. homoserine dehydrogenase (NADH) (HSDx), EC 1.1.1.3
   L-homoserine + NAD+ <=> L-Aspartate 4-semialdehyde + H+ + NADH  (cytoplasm)
   Genes: 1287064.3.136.peg

7. homoserine dehydrogenase (NADPH) (HSDy), EC 1.1.1.3
   L-homoserine + NADP+ <=> L-Aspartate 4-semialdehyde + H+ + NADPH  (cytoplasm)
   Genes: 1287064.3.136.peg

8. homoserine kinase (HSK), EC 2.7.1.39
   ATP + L-homoserine => ADP + H+ + O-phosphonato-L-homoserine(2-)  (cytoplasm)
   Genes: 1287064.3.364_6.peg

9. Threonine Synthase (THRS), EC 4.2.3.1
   H2O + O-phosphonato-L-homoserine(2-) => phosphate + L-threonine  (cytoplasm)
   Genes: 1287064.3.1231.peg

10. O-carbamoyl-L-serine ammonia-lyase (decarboxylating; pyruvate-forming) (OCSERAL)
   H2O + H+ + O-Carbamoyl-L-serine <=> CO2 + 2 Ammonium + Pyruvate  (cytoplasm)
   Genes: WP_024116634.1

11. 3-Phospho-D-glycerateNAD+ 2-oxidoreductase (PGCDr), EC 1.1.1.95
   3-Phospho-D-glycerate + NAD+ <=> 3-phosphonatooxypyruvate(3-) + H+ + NADH  (cytoplasm)
   Genes: 1287064.3.1205.peg or 1287064.3.1229.peg

12. Phosphoserine Transaminase (PSERT), EC 2.6.1.52
   3-phosphonatooxypyruvate(3-) + L-glutamate => 2-Oxoglutarate + O-Phospho-L-serine  (cytoplasm)
   Genes: 1287064.3.42_2.peg

13. Phosphoserine Phosphatase (L-Serine) (PSP_L), EC 3.1.3.3
   H2O + O-Phospho-L-serine => phosphate + L-serine  (cytoplasm)
   Genes: 1287064.3.1368_4.peg

14. L-Serine hydro-lyase (adding homocysteine) (CYSTS2)
   Hydrogen sulfide + L-serine => L-cysteine + H2O  (cytoplasm)
   Genes: H267_RS0103015

15. Glycine Hydroxymethyltransferase, Reversible (GHMT2r), EC 2.1.2.1
   L-serine + 5,6,7,8-Tetrahydrofolate <=> Glycine + H2O + 5,10-Methylenetetrahydrofolate  (cytoplasm)
   Genes: 1287064.3.1026.peg